Ascorbate and aldarate metabolism in Escherichia coli P0299917 4
Subsystem of AGORA2 Escherichia coli P0299917 4, a genome-scale metabolic model of Escherichia coli P0299917 4, version 2.01. It holds 6 reactions and 4 genes.

1. L-ascorbate 6-phosphate lactonase (ASCBPL), EC 3.1.1.-
   L-ascorbate-6-phosphate + H2O → 3-keto-L-gulonate-6-phosphate + H+  (cytosol)
   Genes: ECP02999174_RS23905

2. galactarate dehydratase (GALCTD), EC 4.2.1.42
   D-Galactarate → 5-Dehydro-4-deoxy-D-glucarate + H2O  (cytosol)
   Genes: ECP02999174_RS18040

3. 5-dehydro-4-deoxyglucarate aldolase (GLCRAL), EC 4.1.2.20
   5-Dehydro-4-deoxy-D-glucarate → 2-Hydroxy-3-oxopropanoate + Pyruvate  (cytosol)
   Genes: ECP02999174_RS18030

4. 2-dehydro-3-deoxyglucarate aldolase (EC 4.1.2.20) (2DH3DGLCA)
   2-Hydroxy-3-oxopropanoate + Pyruvate ⇌ 2-Dehydro-3-deoxy-D-glucarate  (cytosol)
   Genes: ECP02999174_RS18030

5. glucarate dehydratase (GLCRD), EC 4.2.1.40
   D-glucarate(2-) → 5-Dehydro-4-deoxy-D-glucarate + H2O  (cytosol)
   Genes: ECP02999174_RS15930

6. D-glucarate hydro-lyase (GLCRHL), EC 4.2.1.40
   D-glucarate(2-) → 2-Dehydro-3-deoxy-D-glucarate + H2O  (cytosol)
   Genes: ECP02999174_RS15930